Model Exported from COBRA Toolbox (emilpaulitz/PCM): genome-scale metabolic model of an organism or community that the file does not name
File ath.Tanz_1.ecModel.yml in the GitHub repository emilpaulitz/PCM.

The model has 8818 reactions, 1562 metabolites and 596 genes. Metabolites by compartment: chloroplast 1247, cytosol 105, chloroplastMembrane 101, plastoglobuli 96, outerChloroplastEnvelopeMembrane 12, thylakoidLumen 1.

Subsystems (reactions, genes):
- Lightreactions: 5926, 125
- Water-water cycle: 4779, 70
- Reactions with no subsystem: 743, 596
- lipid remodeling, cold stress: 306, 2
- SLIME pseudo reaction: 210, 0
- transport: 151, 9
- export: 80, 0
- 2-Oxocarboxylic acid metabolism: 78, 28
- Nucleotide metabolism: 75, 13
- Carotenoid metabolism: 69, 12
- Calvin-Benson cycle: 67, 28
- fatty acid synthesis: 66, 22
- porphyrin and chlorophyll metabolism: 60, 27
- Purine metabolism: 56, 25
- Pyrimidine metabolism: 56, 9
- Phenylalanine, tyrosine and tryptophan biosynthesis: 53, 25
- Glycine, serine and threonine metabolism: 51, 24
- Starch and sucrose metabolism: 48, 23
- Cysteine and methionine metabolism: 48, 16
- terpenoid backbone biosynthesis: 47, 18
- MetaCyc:Calvin-Benson-Bassham cycle: 47, 23
- Arginine and proline metabolism: 44, 22
- Alanine, aspartate and glutamate metabolism: 39, 17
- Valine, leucine and isoleucine biosynthesis: 38, 16
- import: 38, 0
- galactolipid synthesis, prokaryotic pathway: 36, 4
- MetaCyc:Rubisco shunt: 33, 19
- Aminoacyl-tRNA biosynthesis: 31, 15
- MetaCyc:glycolysis I (from glucose 6-phosphate): 30, 18
- MetaCyc:phytyl diphosphate biosynthesis: 30, 10
- MetaCyc:gluconeogenesis I: 29, 14
- MetaCyc:glycolysis II (from fructose 6-phosphate): 28, 17
- MetaCyc:glycolysis IV: 27, 16
- MetaCyc:L-tryptophan biosynthesis: 27, 17
- Ubiquinone and other terpenoid-quinone biosynthesis: 27, 11
- exchange: 26, 0
- photorespiration: 26, 12
- Lysine biosynthesis: 26, 8
- Selenocompound metabolism: 23, 10
- Pyruvate metabolism: 23, 9
- Glycolysis / Gluconeogenesis: 22, 12
- Oxidative phosphate pentose cycle: 22, 10
- Thiamine metabolism: 21, 5
- pseudo reaction: 20, 0
- MetaCyc:L-arginine biosynthesis II (acetyl cycle): 20, 12
- MetaCyc:pyrimidine deoxyribonucleotides de novo biosynthesis I: 20, 3
- MetaCyc:photorespiration I: 19, 10
- MetaCyc:photorespiration III: 19, 10
- MetaCyc:sucrose biosynthesis I (from photosynthesis): 19, 9
- MetaCyc:geranylgeranyl diphosphate biosynthesis: 18, 8
- MetaCyc:plaunotol biosynthesis: 18, 8
- starch degradation: 16, 9
- galactolipid synthesis, eukaryotic pathway: 16, 3
- Nitrogen metabolism: 16, 8
- Riboflavin metabolism: 16, 5
- Plastoquinone biosynthesis: 16, 10
- Shikimate Pathway: 16, 8
- MetaCyc:methylerythritol phosphate pathway II: 15, 9
- Histidine metabolism: 15, 7
- MetaCyc:L-histidine biosynthesis: 15, 7
- starch synthesis: 14, 8
- MetaCyc:L-lysine biosynthesis VI: 14, 9
- THF biosynthesis: 14, 9
- Strigol biosynthesis: 14, 4
- Nicotinate and nicotinamide metabolism: 13, 2
- MetaCyc:L-ornithine biosynthesis I: 13, 6
- Fructose and mannose metabolism: 13, 5
- Pantothenate and CoA biosynthesis: 13, 6
- MetaCyc:L-leucine biosynthesis: 13, 9
- MetaCyc:pyrimidine deoxyribonucleotide phosphorylation: 13, 3
- Phylloquinone biosynthesis: 13, 2
- MetaCyc:starch biosynthesis: 12, 7
- MetaCyc:methylerythritol phosphate pathway I: 12, 8
- Glyoxylate and dicarboxylate metabolism: 12, 5
- Vitamin B6 metabolism: 12, 3
- MetaCyc:L-citrulline biosynthesis: 12, 6
- Galactose metabolism: 12, 1
- MetaCyc:vitamin E biosynthesis (tocopherols): 12, 5
- MetaCyc:L-tyrosine degradation I: 11, 6
- MetaCyc:2-carboxy-1,4-naphthoquinol biosynthesis: 11, 4
- MetaCyc:vitamin E biosynthesis (tocotrienols): 11, 3
- Pentose phosphate pathway: 10, 4
- MetaCyc:D-galactose degradation I (Leloir pathway): 10, 2
- MetaCyc:sucrose biosynthesis II: 10, 3
- Glutathione metabolism: 10, 7
- MetaCyc:TCA cycle variation V (plant): 10, 2
- MetaCyc:stachyose degradation: 10, 2
- Sulfur metabolism: 10, 5
- MetaCyc:3-(4-hydroxyphenyl)pyruvate biosynthesis: 10, 5
- MetaCyc:L-serine biosynthesis I: 10, 5
- MetaCyc:1,4-dihydroxy-2-naphthoate biosynthesis II (plants): 10, 3
- MetaCyc:pyrimidine deoxyribonucleotides de novo biosynthesis II: 10, 3
- ABA precursors: 10, 3
- MetaCyc:L-phenylalanine biosynthesis II: 9, 6
- terpenoid backbone biosynthesis, MEP/DOXP pathway: 9, 5
- MetaCyc:5-aminoimidazole ribonucleotide biosynthesis I: 9, 5
- MetaCyc:L-valine biosynthesis: 9, 4
- MetaCyc:urea cycle: 9, 6
- C5-Branched dibasic acid metabolism: 9, 3
- MetaCyc:chorismate biosynthesis from 3-dehydroquinate: 9, 4
- MetaCyc:heme b biosynthesis I (aerobic): 8, 6
- phosphatidylglycerol synthesis, chloroplast: 8, 8
- MetaCyc:sucrose degradation II (sucrose synthase): 8, 3
- MetaCyc:inosine-5'-phosphate biosynthesis II: 8, 5
- MetaCyc:pyridoxal 5'-phosphate salvage II (plants): 8, 2
- MetaCyc:TCA cycle II (plants and fungi): 8, 2
- MetaCyc:pentose phosphate pathway (non-oxidative branch) I: 8, 4
- MetaCyc:serotonin and melatonin biosynthesis II: 8, 2
- cytokinin biosynthesis: 8, 1
- chlorophyll degradation: 8, 3
- IMP synthesis: 7, 6
- MetaCyc:jasmonic acid biosynthesis: 7, 7
- oxylipin metabolism: 7, 7
- MetaCyc:assimilatory sulfate reduction II: 7, 7
- sulfur assimilation: 7, 7
- MetaCyc:assimilatory sulfate reduction IV: 7, 7
- pyruvate decarboxylation: 7, 5
- MetaCyc:flavin biosynthesis I (bacteria and plants): 7, 4
- MetaCyc:pyridoxal 5'-phosphate salvage I: 7, 2
- Porphyrin metabolism: 7, 5
- MetaCyc:L-tyrosine biosynthesis II: 7, 4
- MetaCyc:GDP-mannose biosynthesis: 7, 1
- MetaCyc:4-aminobenzoate biosynthesis I: 7, 8
- MetaCyc:tetrahydrofolate biosynthesis II: 7, 8
- MetaCyc:3-dehydroquinate biosynthesis I: 7, 4
- MetaCyc:sulfate activation for sulfonation: 6, 6
- MetaCyc:L-arginine biosynthesis I (via L-ornithine): 6, 5
- MetaCyc:trans, trans-farnesyl diphosphate biosynthesis: 6, 6
- MetaCyc:UDP-alpha-D-glucose biosynthesis: 6, 2
- MetaCyc:tetrapyrrole biosynthesis I (from glutamate): 6, 5
- MetaCyc:NAD de novo biosynthesis I: 6, 2
- MetaCyc:nitrogen remobilization from senescing leaves: 6, 4
- MetaCyc:pyrimidine ribonucleotides interconversion: 6, 2
- MetaCyc:guanosine ribonucleotides de novo biosynthesis: 6, 2
- MetaCyc:L-homoserine biosynthesis: 6, 4
- MetaCyc:D-galactose detoxification: 6, 1
- MetaCyc:L-Ndelta-acetylornithine biosynthesis: 6, 1
- MetaCyc:L-arginine degradation VI (arginase 2 pathway): 6, 1
- glycerolipid metabolism: 6, 2
- Inositol phosphate metabolism: 6, 3
- Glucosinolate biosynthesis: 6, 1
- Valine, leucine and isoleucine degradation: 6, 1
- MetaCyc:L-phenylalanine biosynthesis III (cytosolic, plants): 6, 3
- MetaCyc:L-citrulline degradation: 6, 3
- Diterpenoid biosynthesis: 6, 2
- MetaCyc:neoxanthin biosynthesis: 6, 2
- MetaCyc:5-deoxystrigol biosynthesis: 6, 3
- MetaCyc:pentose phosphate pathway (oxidative branch) I: 5, 5
- MetaCyc:3,8-divinyl-chlorophyllide a biosynthesis I (aerobic, light-dependent): 5, 5
- MetaCyc:polyisoprenoid biosynthesis: 5, 6
- MetaCyc:Inorganic Nitrogen Assimilation: 5, 4
- MetaCyc:adenosine ribonucleotides de novo biosynthesis: 5, 4
- MetaCyc:NAD(P)/NADPH interconversion: 5, 1
- diacylglycerol synthesis, chloroplast: 5, 1
- MetaCyc:glucose and glucose-1-phosphate degradation: 5, 1
- MetaCyc:NAD salvage (plants): 5, 1
- Butanoate metabolism: 5, 0
- MetaCyc:glyoxylate cycle: 5, 2
- MetaCyc:pyrimidine ribonucleosides salvage I: 5, 2
- MetaCyc:thiamine diphosphate biosynthesis IV (eukaryotes): 5, 1
- MetaCyc:uracil degradation I (reductive): 5, 1
- Salicylic acid biosynthesis: 5, 2
- MetaCyc:phylloquinol biosynthesis: 5, 3
- MetaCyc:ornithine-citrulline shuttle: 4, 4
- lysine synthesis: 4, 4
- HCN detoxification: 4, 0
- sulfolipid synthesis, prokaryotic pathway: 4, 4
- MetaCyc:ammonia assimilation cycle II: 4, 4
- MetaCyc:glutamate-glutamine shuttle: 4, 4
- MetaCyc:L-methionine biosynthesis II: 4, 2
- MetaCyc:GDP-alpha-D-glucose biosynthesis: 4, 1
- MetaCyc:dTDP-beta-L-rhamnose biosynthesis: 4, 1
- glycerophospholipid metabolism: 4, 0
- MetaCyc:reactive oxygen species degradation: 4, 2
- MetaCyc:L-glutamine degradation I: 4, 4
- MetaCyc:NAD salvage pathway V (PNC V cycle): 4, 0
- MetaCyc:L-glutamate degradation IV: 4, 0
- MetaCyc:malate-oxaloacetate shuttle II: 4, 2
- MetaCyc:L-aspartate biosynthesis: 4, 2
- MetaCyc:L-aspartate degradation I: 4, 2
- Cyanoamino acid metabolism: 4, 0
- MetaCyc:gamma-glutamyl cycle (plant pathway): 4, 4
- MetaCyc:L-arginine degradation I (arginase pathway): 4, 1
- MetaCyc:L-proline biosynthesis III (from L-ornithine): 4, 0
- MetaCyc:L-phenylalanine degradation III: 4, 2
- MetaCyc:pyrimidine salvage pathway: 4, 3
- MetaCyc:mevalonate pathway I (eukaryotes and bacteria): 4, 2
- MetaCyc:purine deoxyribonucleosides salvage: 4, 4
- MetaCyc:homocysteine and cysteine interconversion: 4, 0
- MetaCyc:salicylate biosynthesis I: 4, 2
- MetaCyc:salicylate biosynthesis II: 4, 2
- MetaCyc:L-isoleucine biosynthesis I (from threonine): 4, 3
- MetaCyc:selenate reduction: 4, 4
- MetaCyc:zeaxanthin biosynthesis: 4, 2
- MetaCyc:thiazole component of thiamine diphosphate biosynthesis III: 4, 1
- 5'-Deoxyadenosine salvage: 4, 1
- PRPP synthesis: 4, 4
- Redox cofactors: 3, 2
- sulfolipid synthesis, eukaryotic pathway: 3, 3
- MetaCyc:L-threonine biosynthesis: 3, 3
- MetaCyc:alpha-linolenate metabolites biosynthesis: 3, 3
- MetaCyc:traumatin and (Z)-3-hexen-1-yl acetate biosynthesis: 3, 3
- pyrophosphate recycling: 3, 2
- MetaCyc:superoxide radicals degradation: 3, 1
- MetaCyc:L-glutamate biosynthesis V: 3, 3
- MetaCyc:UTP and CTP de novo biosynthesis: 3, 2
- MetaCyc:S-adenosyl-L-methionine salvage II: 3, 1
- MetaCyc:adenosine nucleotides degradation I: 3, 0
- MetaCyc:CMP phosphorylation: 3, 1
- MetaCyc:putrescine biosynthesis I: 3, 3
- MetaCyc:4-aminobutanoate degradation I: 3, 0
- Biosynthesis of various nucleotide sugars: 3, 1
- MetaCyc:pseudouridine degradation: 3, 0
- MetaCyc:myo-inositol biosynthesis: 3, 2
- MetaCyc:cyanide detoxification I: 3, 0
- MetaCyc:guanosine deoxyribonucleotides de novo biosynthesis I: 3, 3
- MetaCyc:4-amino-2-methyl-5-diphosphomethylpyrimidine biosynthesis I: 3, 1
- MetaCyc:trans-zeatin biosynthesis: 3, 1
- MetaCyc:trans-lycopene biosynthesis II (oxygenic phototrophs and green sulfur bacteria): 3, 2
- CDP-diacylglycerol synthesis, chloroplast: 2, 2
- lysophosphatidic acid synthesis, chloroplast: 2, 1
- MetaCyc:ammonia assimilation cycle I: 2, 2
- phosphatidic acid synthesis, chloroplast: 2, 1
- NAD synthesis: 2, 1
- Ascorbate and aldarate metabolism: 2, 1
- MetaCyc:glutathione-peroxide redox reactions: 2, 2
- MetaCyc:L-methionine degradation I (to L-homocysteine): 2, 0
- MetaCyc:adenine and adenosine salvage II: 2, 1
- Benzoate degradation: 2, 0
- Degradation of aromatic compounds: 2, 0
- Dioxin degradation: 2, 0
- Xylene degradation: 2, 0
- MetaCyc:L-alanine degradation II (to D-lactate): 2, 1
- MetaCyc:L-glutamate degradation I: 2, 1
- MetaCyc:malate-oxaloacetate shuttle I: 2, 1
- MetaCyc:glutathione biosynthesis: 2, 2
- MetaCyc:UTP and CTP dephosphorylation I: 2, 0
- MetaCyc:putrescine biosynthesis III: 2, 1
- MetaCyc:putrescine biosynthesis II: 2, 2
- MetaCyc:L-serine biosynthesis II: 2, 0
- MetaCyc:L-ornithine biosynthesis II: 2, 0
- MetaCyc:glycine biosynthesis: 2, 0
- MetaCyc:D-mannose degradation I: 2, 0
- MetaCyc:mannitol biosynthesis: 2, 0
- MetaCyc:mannitol degradation II: 2, 0
- MetaCyc:trehalose biosynthesis I: 2, 0
- MetaCyc:glycerol degradation I: 2, 0
- MetaCyc:gamma-glutamyl cycle: 2, 2
- MetaCyc:glutathione degradation: 2, 2
- MetaCyc:pyrimidine nucleobases salvage I: 2, 1
- MetaCyc:L-leucine degradation I: 2, 1
- MetaCyc:photosynthesis light reactions I (plastocyanin): 2, 2
- MetaCyc:L-valine degradation I: 2, 1
- Fatty acid metabolism: 2, 1
- Monoterpenoid biosynthesis: 2, 1
- MetaCyc:ent-kaurene biosynthesis I: 2, 2
- MetaCyc:pyrimidine deoxyribonucleosides salvage: 2, 0
- MetaCyc:L-isoleucine degradation I: 2, 1
- MetaCyc:methylglyoxal degradation I: 2, 1
- MetaCyc:methylglyoxal degradation VIII: 2, 1
- MetaCyc:glycine betaine biosynthesis III (plants): 2, 1
- MetaCyc:UDP-N-acetyl-D-glucosamine biosynthesis II: 2, 1
- MetaCyc:sucrose degradation III (sucrose invertase): 2, 1
- Tryptophan metabolism: 2, 2
- MetaCyc:gallate biosynthesis: 2, 1
- MetaCyc:L-proline biosynthesis I (from L-glutamate): 2, 0
- MetaCyc:L-proline degradation I: 2, 0
- MetaCyc:hydroxymethylpyrimidine salvage: 2, 1
- MetaCyc:cyanide degradation: 2, 0
- MetaCyc:seleno-amino acid biosynthesis (plants): 2, 2
- MetaCyc:phytochromobilin biosynthesis: 2, 1
- MetaCyc:beta-carotene biosynthesis: 2, 0
- MetaCyc:violaxanthin, antheraxanthin and zeaxanthin interconversion: 2, 1
- MetaCyc:abscisic acid biosynthesis: 2, 1
- MetaCyc:alpha-carotene biosynthesis: 2, 1
- MetaCyc:1D-myo-inositol hexakisphosphate biosynthesis III (Spirodela polyrrhiza): 2, 0
- MetaCyc:nonaprenyl diphosphate biosynthesis II: 2, 2
- MetaCyc:ascorbate glutathione cycle: 2, 2
- MetaCyc:CO2 fixation into oxaloacetate (anaplerotic): 2, 1
- MetaCyc:cyanate degradation: 2, 1
- MetaCyc:D-serine degradation: 2, 0
- MetaCyc:UDP-alpha-D-galactose biosynthesis: 2, 1
- UDP-galactose synthesis: 2, 1
- MetaCyc:UMP biosynthesis I: 1, 2
- UMP synthesis: 1, 2
- MetaCyc:geranyl diphosphate biosynthesis: 1, 0
- THF recycling: 1, 0
- MetaCyc:L-glutamine biosynthesis I: 1, 1
- glutamine synthesis: 1, 1
- lipid remodeling, heat shock stress: 1, 0
- MetaCyc:NADP biosynthesis: 1, 1
- NADP synthesis: 1, 1
- MetaCyc:nitrate reduction II (assimilatory): 1, 1
- nitrate assimilation: 1, 1
- phosphatidylglycerophosphate synthesis, chloroplast: 1, 1
- MetaCyc:L-glutamate biosynthesis IV: 1, 1
- MetaCyc:NADH repair (eukaryotes): 1, 1
- MetaCyc:urea degradation II: 1, 0
- MetaCyc:S-adenosyl-L-methionine biosynthesis: 1, 0
- MetaCyc:ethene biosynthesis I (plants): 1, 0
- MetaCyc:adenine and adenosine salvage VI: 1, 0
- MetaCyc:glycine degradation: 1, 1
- Propanoate metabolism: 1, 0
- MetaCyc:S-methyl-5-thio-alpha-D-ribose 1-phosphate degradation I: 1, 1
- MetaCyc:acetyl-CoA biosynthesis from citrate: 1, 0
- MetaCyc:L-asparagine degradation I: 1, 0
- MetaCyc:sulfite oxidation IV (sulfite oxidase): 1, 0
- MetaCyc:L-asparagine biosynthesis I: 1, 0
- MetaCyc:ethanol degradation II: 1, 1
- MetaCyc:4-aminobutanoate degradation IV: 1, 0
- Tyrosine metabolism: 1, 0
- MetaCyc:glycerol-3-phosphate shuttle: 1, 0
- MetaCyc:GDP-L-fucose biosynthesis I (from GDP-D-mannose): 1, 1
- MetaCyc:L-cysteine biosynthesis I: 1, 1
- MetaCyc:adenosine deoxyribonucleotides de novo biosynthesis I: 1, 1
- MetaCyc:guanosine nucleotides degradation I: 1, 0
- MetaCyc:guanosine nucleotides degradation II: 1, 0
- MetaCyc:guanine and guanosine salvage III: 1, 0
- MetaCyc:pyrimidine ribonucleosides salvage II: 1, 0
- MetaCyc:monoterpene biosynthesis: 1, 0
- MetaCyc:pyrimidine deoxyribonucleotides dephosphorylation: 1, 0
- MetaCyc:plastoquinol-9 biosynthesis I: 1, 1
- MetaCyc:lutein biosynthesis: 1, 0
- Carotenoid biosynthesis: 1, 1
- MetaCyc:hexaprenyl diphosphate biosynthesis: 1, 0
- MetaCyc:heptaprenyl diphosphate biosynthesis: 1, 0
- MetaCyc:octaprenyl diphosphate biosynthesis: 1, 0
- MetaCyc:nonaprenyl diphosphate biosynthesis I: 1, 0
- MetaCyc:NADPH repair (eukaryotes): 1, 1
- ADN salvage: 1, 1
- MetaCyc:sulfoquinovosyl diacylglycerol biosynthesis: 1, 1
- Exchange and demand reactions: 1, 0

Biomass reaction BiomassRxn (biomass): 5 H2O, water + 10 Adenosine 5-triphosphate + 6 Nicotinamide adenine dinucleotide phosphate - reduced + 2.5 O2, oxygen + Glucose + 5 H+, proton + Lipid + Nicotinamide adenine dinucleotide + Nucleotides lump metabolite + Secondary metabolites and precursors prod. in chloroplast + Pigments + Proteins + Starch, X+5 glucose units => 5 Nicotinamide adenine dinucleotide phosphate + 10 Adenosine 5-diphosphate + 10 Orthophosphate

Biomass reaction PigmentPool (biomass): 0.1305 beta-Carotene + [PR010401] Chlorophyll_a + 0.3212 [PR010401] Chlorophyll_b + 0.1 (3Z)-Phytochromobilin + 0.0112 Zeaxanthin + 0.0112 Antheraxanthin + 0.1497 Lutein + 0.0596 neoxanthin + 0.0112 Violaxanthin + 0.1 epsilon-Carotene + 0.1 7,8-Dihydro-beta-carotene => Pigments